A KEGG organism pathway
Organism: Alteromonas mediterranea 615 (Prokaryotes > Bacteria > other Gammaproteobacteria > Alteromonas)
Derived from the reference map by orthology, which does not show that the pathway is active here.

Reaction sequence 1:
(1) UDP-glucose => UDP-glucuronate. UDP-glucose + H2O + 2 NAD+ <=> UDP-glucuronate + 2 NADH + 2 H+ (R00286, EC 1.1.1.22). Catalysed by UDPglucose 6-dehydrogenase: I633_18150.
(2) UDP-glucuronate <=> UDP-D-galacturonate (R01385, EC 5.1.3.6). Catalysed by UDP-glucuronate 4-epimerase: I633_14475.

Further reactions:
- D-Glucuronolactone <=> D-Glucarate. D-Glucuronolactone + NAD+ + 2 H2O <=> D-Glucarate + NADH + H+ (R02957, EC 1.2.1.3). Catalysed by aldehyde dehydrogenase (NAD+): I633_02675.
- 2,5-Dioxopentanoate <=> 2-Oxoglutarate. 2,5-Dioxopentanoate + NADP+ + H2O <=> 2-Oxoglutarate + NADPH + H+ (R00264, EC 1.2.1.3). Catalysed by aldehyde dehydrogenase (NAD+): I633_02675.

The pathway described above: Ascorbate and aldarate metabolism - Alteromonas mediterranea 615
KEGG pathway amh00053
Class: Metabolism > Carbohydrate metabolism

Modules complete in this genome:
- UDP-GlcA/GalA biosynthesis, UDP-Glc => UDP-GlcA => UDP-GalA (M00999)
